Pyrimidine degradation in an organism or community that the file does not name
Subsystem of A. niger genome-scale model (opencobra/cobratoolbox), a genome-scale metabolic model of an organism or community that the file does not name. It holds 12 reactions.

1. 5'-nucleotidase, EC 3.1.3.5
   H2O + UMP → Orthophosphate + Uridine  (cytoplasm)

2. Uridine hydrolase, EC 3.2.2.3
   H2O + Uridine → D-Ribose + Uracil  (cytoplasm)

3. Purine-nucleoside phosphorylase, EC 2.4.2.1
   Deoxy-ribose 1-phosphate + Uracil → Deoxyuridine + Orthophosphate  (cytoplasm)

4. 5'-nucleotidase, EC 3.1.3.5
   CMP + H2O → Cytidine + Orthophosphate  (cytoplasm)

5. Cytidine deaminase, EC 3.5.4.5
   Cytidine + H2O → NH3 + Uridine  (cytoplasm)

6. CMP glycosylase, EC 3.2.2.10
   CMP + H2O → Cytosine + D-Ribose 5-phosphate  (cytoplasm)

7. Cytosine deaminase, EC 3.5.4.1
   Cytosine + H2O → NH3 + Uracil  (cytoplasm)

8. 5'-nucleotidase, EC 3.1.3.5
   dCMP + H2O → Deoxycytidine + Orthophosphate  (cytoplasm)

9. Deoxycytidine deaminase, EC 3.5.4.5
   Deoxycytidine + H2O → Deoxyuridine + NH3  (cytoplasm)

10. 5'-nucleotidase, EC 3.1.3.5
   dUMP + H2O → Deoxyuridine + Orthophosphate  (cytoplasm)

11. 5'-nucleotidase, EC 3.1.3.5
   dTMP + H2O → Thymidine + Orthophosphate  (cytoplasm)

12. Purine-nucleoside phosphorylase, EC 2.4.2.1
   Deoxy-ribose 1-phosphate + Thymine → Thymidine + Orthophosphate  (cytoplasm)